One subsystem of AGORA2 Staphylococcus aureus M0364, a genome-scale metabolic model of Staphylococcus aureus M0364, version 2.01: 160 reactions and 22 genes (part 1 of 2).

1. 14-methyl-hexa-decanoyl-ACP[acyl-carrier-protein] transferase, EC 2.3.1.180
   14-methyl-hexa-decanoyl-ACP + Coenzyme A ⇌ acyl carrier protein + fa12coa,Anteiso-C17:0 CoA Anteisoheptadecanoyl-CoA  (cytosol)
   Genes: SYU_RS09710

2. 2-methylbutanoyl-CoA[acyl-carrier-protein] transferase, EC 2.3.1.180
   2-methylbutanoyl-CoA(4-) + acyl carrier protein ⇌ 2-methylbutanoyl-ACP,2-methylbutyryl-ACP + Coenzyme A  (cytosol)
   Genes: SYU_RS09710

3. 12-methyl-tetra-decanoyl-ACP[acyl-carrier-protein] transferase, EC 2.3.1.180
   12-methyl-tetra-decanoyl-ACP + Coenzyme A ⇌ acyl carrier protein + fa4coa,Anteiso-C15:0 CoA Anteisopentadecanoyl-CoA  (cytosol)
   Genes: SYU_RS09710

4. 2-methylpropionyl-CoA[acyl-carrier-protein] transferase, EC 2.3.1.180
   acyl carrier protein + isobutyryl-CoA(4-) ⇌ 2-methylpropionyl-ACP,isobutyryl-ACP + Coenzyme A  (cytosol)
   Genes: SYU_RS09710

5. 14-methyl-pentadecanoyl-ACP[acyl-carrier-protein] transferase, EC 2.3.1.180
   14-methyl-pentadecanoyl-ACP + Coenzyme A ⇌ acyl carrier protein + fa6coa,Iso-C16:0 CoA Isohexadecanoyl-CoA  (cytosol)
   Genes: SYU_RS09710

6. 15-methyl-hexa-decanoyl-ACP[acyl-carrier-protein] transferase, EC 2.3.1.180
   15-methyl-hexa-decanoyl-ACP + Coenzyme A ⇌ acyl carrier protein + fa11coa, Iso-C17:0 CoA Isoheptadecanoyl-CoA  (cytosol)
   Genes: SYU_RS09710

7. 13-methyl-tetra-decanoyl-ACP[acyl-carrier-protein] transferase, EC 2.3.1.180
   13-methyl-tetra-decanoyl-ACP + Coenzyme A ⇌ acyl carrier protein + fa3coa,Iso-C15:0 CoA Isopentadecanoyl-CoA  (cytosol)
   Genes: SYU_RS09710

8. 12-methyl-tridecanoyl-ACP[acyl-carrier-protein] transferase, EC 2.3.1.180
   12-methyl-tridecanoyl-ACP + Coenzyme A ⇌ acyl carrier protein + fa1coa,Iso-C14:0 CoA Isotetradecanoyl-CoA  (cytosol)
   Genes: SYU_RS09710

9. 3-methylbutanoyl-CoA[acyl-carrier-protein] transferase, EC 2.3.1.180
   acyl carrier protein + Isovaleryl-CoA ⇌ 3-methylbutanoyl-ACP,isovaleryl-ACP + Coenzyme A  (cytosol)
   Genes: SYU_RS09710

10. hexadecanoyl-ACP[acyl-carrier-protein] transferase, EC 2.3.1.180
   Coenzyme A + Palmitoyl-ACP (n-C16:0ACP) ⇌ acyl carrier protein + Palmitoyl-CoA (n-C16:0CoA)  (cytosol)
   Genes: SYU_RS09710

11. stearyl-ACP[acyl-carrier-protein] transferase, EC 2.3.1.180
   Coenzyme A + Octadecanoyl-ACP (n-C18:0ACP) ⇌ acyl carrier protein + Stearoyl-CoA (n-C18:0CoA)  (cytosol)
   Genes: SYU_RS09710

12. tetradecanoyl-ACP[acyl-carrier-protein] transferase, EC 2.3.1.180
   Coenzyme A + Myristoyl-ACP (n-C14:0ACP) ⇌ acyl carrier protein + Tetradecanoyl-CoA (n-C14:0CoA)  (cytosol)
   Genes: SYU_RS09710

13. myristoyl-1-acylglycerol-3-phosphate O-acyltransferase, EC 2.3.1.51
   1-tetradecanoyl-sn-glycerol 3-phosphate + Tetradecanoyl-CoA (n-C14:0CoA) → Coenzyme A + 1,2-ditetradecanoyl-sn-glycerol 3-phosphate  (cytosol)
   Genes: SYU_RS12135

14. CDP-diacylglycerol synthetase (n-C14:0), EC 2.7.7.41
   CTP + proton + 1,2-ditetradecanoyl-sn-glycerol 3-phosphate → CDP-1,2-ditetradecanoylglycerol + Diphosphate  (cytosol)
   Genes: SYU_RS09870

15. Phosphatidylglycerol synthase (n-C14:0), EC 2.7.8.5
   CDP-1,2-ditetradecanoylglycerol + Glycerol 3-phosphate → CMP + proton + Phosphatidylglycerophosphate (ditetradecanoyl, n-C14:0)  (cytosol)
   Genes: SYU_RS09980

16. stearoyl-1-acylglycerol-3-phosphate O-acyltransferase, EC 2.3.1.51
   1-octadecanoyl-sn-glycerol 3-phosphate + Stearoyl-CoA (n-C18:0CoA) → Coenzyme A + 1,2-dioctadecanoyl-sn-glycerol 3-phosphate  (cytosol)
   Genes: SYU_RS12135

17. CDP-diacylglycerol synthetase (n-C18:0), EC 2.7.7.41
   CTP + proton + 1,2-dioctadecanoyl-sn-glycerol 3-phosphate → CDP-1,2-dioctadecanoylglycerol + Diphosphate  (cytosol)
   Genes: SYU_RS09870

18. Phosphatidylglycerol synthase (n-C18:0), EC 2.7.8.5
   CDP-1,2-dioctadecanoylglycerol + Glycerol 3-phosphate → CMP + proton + Phosphatidylglycerophosphate (dioctadecanoyl, n-C18:0)  (cytosol)
   Genes: SYU_RS09980

19. phosphatidylglycerol phosphate phosphatase (n-C18:0), EC 3.1.3.27
   Water + Phosphatidylglycerophosphate (dioctadecanoyl, n-C18:0) → Phosphatidylglycerol (dioctadecanoyl, n-C18:0) + hydrogenphosphate  (cytosol)

20. stearoyl-cardiolipin synthase, EC 2.7.8.-
   2 Phosphatidylglycerol (dioctadecanoyl, n-C18:0) ⇌ cardiolipin (tetraoctadecanoyl, n-C18:0) + Glycerol  (cytosol)
   Genes: SYU_RS10160 or SYU_RS14195

21. myristoyl-cardiolipin synthase, EC 2.7.8.-
   2 Phosphatidylglycerol (ditetradecanoyl, n-C14:0) ⇌ cardiolipin (tetratetradecanoyl, n-C14:0) + Glycerol  (cytosol)
   Genes: SYU_RS14195 or SYU_RS10160

22. palmitoyl-cardiolipin synthase, EC 2.7.8.-
   2 Phosphatidylglycerol (dihexadecanoyl, n-C16:0) ⇌ cardiolipin (tetrahexadecanoyl, n-C16:0) + Glycerol  (cytosol)
   Genes: SYU_RS14195 or SYU_RS10160

23. anteisopentadecanoyl-cardiolipin synthase, EC 2.7.8.-
   2 Phosphatidylglycerol (12-methyl-tetradecanoyl, anteiso-C15) ⇌ cardiolipin (12-methyl-tetradecanoyl, anteiso-C15) + Glycerol  (cytosol)
   Genes: SYU_RS14195 or SYU_RS10160

24. anteisoheptadecanoyl-cardiolipin synthase, EC 2.7.8.-
   2 Phosphatidylglycerol (14-methyl-hexadecanoyl, anteiso-C17) ⇌ cardiolipin (14-methyl-hexadecanoyl, anteiso-C17) + Glycerol  (cytosol)
   Genes: SYU_RS10160 or SYU_RS14195

25. isotetradecanoyl-cardiolipin synthase, EC 2.7.8.-
   2 Phosphatidylglycerol (12-methyltridecanoyl, iso-C14) ⇌ cardiolipin (12-methyl-tridecanoyl, iso-C14) + Glycerol  (cytosol)
   Genes: SYU_RS14195 or SYU_RS10160

26. isopentadecanoyl-cardiolipin synthase, EC 2.7.8.-
   2 Phosphatidylglycerol (13-methyltetradecanoyl, iso-C15) ⇌ cardiolipin (13-methyl-tetradecanoyl, iso-C15) + Glycerol  (cytosol)
   Genes: SYU_RS10160 or SYU_RS14195

27. isohexadecanoyl-cardiolipin synthase, EC 2.7.8.-
   2 Phosphatidylglycerol (14-methylpentadecanoyl, iso-C16) ⇌ cardiolipin (14-methyl-pentadecanoyl, iso-C16) + Glycerol  (cytosol)
   Genes: SYU_RS14195 or SYU_RS10160

28. isoheptadecanoyl-cardiolipin synthase, EC 2.7.8.-
   2 Phosphatidylglycerol (15-methyl-hexadecanoyl, iso-C17) ⇌ cardiolipin (15-methyl-hexadecanoyl, iso-C17) + Glycerol  (cytosol)
   Genes: SYU_RS10160 or SYU_RS14195

29. Glycerol Kinase, EC 2.7.1.30
   ATP + Glycerol → ADP + Glycerol 3-phosphate + proton  (cytosol)
   Genes: SYU_RS10060

30. glycerol-3-phosphate acyltransferase (C12:0), EC 2.3.1.15
   Dodecanoyl-ACP (n-C12:0ACP) + Glycerol 3-phosphate → 1-acyl-sn-glycerol 3-phosphate(2-) + acyl carrier protein  (cytosol)
   Genes: SYU_RS10330 and SYU_RS09705

31. 1-tetradecanoyl-sn-glycerol 3-phosphate O-acyltransferase (n-C12:0), EC 2.3.1.51
   1-acyl-sn-glycerol 3-phosphate(2-) + Dodecanoyl-ACP (n-C12:0ACP) → acyl carrier protein + 1,2-didodecanoyl-sn-glycerol 3-phosphate  (cytosol)
   Genes: SYU_RS12135

32. CDP-diacylglycerol synthetase (n-C12:0), EC 2.7.7.41
   CTP + proton + 1,2-didodecanoyl-sn-glycerol 3-phosphate → CDP-1,2-didodecanoylglycerol + Diphosphate  (cytosol)
   Genes: SYU_RS09870

33. Phosphatidylglycerol synthase (n-C12:0), EC 2.7.8.5
   CDP-1,2-didodecanoylglycerol + Glycerol 3-phosphate → CMP + proton + Phosphatidylglycerophosphate (didodecanoyl, n-C12:0)  (cytosol)
   Genes: SYU_RS09980

34. Lysophospholipase L1 (2-acylglycerophosphotidate, n-C12:0), EC 3.1.1.5
   1-acyl-sn-glycerol 3-phosphate(2-) + Water → laurate + Glycerol 3-phosphate + proton  (cytosol)
   Genes: SYU_RS10070 or SYU_RS12315

35. glycerol-3-phosphate acyltransferase (C14:0), EC 2.3.1.15
   Glycerol 3-phosphate + Myristoyl-ACP (n-C14:0ACP) → 1-tetradecanoyl-sn-glycerol 3-phosphate + acyl carrier protein  (cytosol)
   Genes: SYU_RS09705 and SYU_RS10330

36. 1-tetradecanoyl-sn-glycerol 3-phosphate O-acyltransferase (n-C14:0), EC 2.3.1.51
   1-tetradecanoyl-sn-glycerol 3-phosphate + Myristoyl-ACP (n-C14:0ACP) → acyl carrier protein + 1,2-ditetradecanoyl-sn-glycerol 3-phosphate  (cytosol)
   Genes: SYU_RS12135

37. Lysophospholipase L1 (2-acylglycerophosphotidate, n-C14:0), EC 3.1.1.5
   1-tetradecanoyl-sn-glycerol 3-phosphate + Water → Glycerol 3-phosphate + proton + tetradecanoate (n-C14:0)  (cytosol)
   Genes: SYU_RS10070 or SYU_RS12315

38. glycerol-3-phosphate acyltransferase (C14:1), EC 2.3.1.15
   Glycerol 3-phosphate + cis-tetradec-7-enoyl-[acyl-carrier protein] (n-C14:1) → 1-tetradec-7-enoyl-sn-glycerol 3-phosphate + acyl carrier protein  (cytosol)
   Genes: SYU_RS09705 and SYU_RS10330

39. 1-tetradec-7-enoyl-sn-glycerol 3-phosphate O-acyltransferase (n-C14:1), EC 2.3.1.51
   1-tetradec-7-enoyl-sn-glycerol 3-phosphate + cis-tetradec-7-enoyl-[acyl-carrier protein] (n-C14:1) → acyl carrier protein + 1,2-ditetradec-7-enoyl-sn-glycerol 3-phosphate  (cytosol)
   Genes: SYU_RS12135

40. CDP-diacylglycerol synthetase (n-C14:1), EC 2.7.7.41
   CTP + proton + 1,2-ditetradec-7-enoyl-sn-glycerol 3-phosphate → CDP-1,2-ditetradec-7-enoylglycerol + Diphosphate  (cytosol)
   Genes: SYU_RS09870

41. Phosphatidylglycerol synthase (n-C14:1), EC 2.7.8.5
   CDP-1,2-ditetradec-7-enoylglycerol + Glycerol 3-phosphate → CMP + proton + Phosphatidylglycerophosphate (ditetradec-7-enoyl, n-C14:1)  (cytosol)
   Genes: SYU_RS09980

42. Lysophospholipase L1 (2-acylglycerophosphotidate, n-C14:1), EC 3.1.1.5
   1-tetradec-7-enoyl-sn-glycerol 3-phosphate + Water → Glycerol 3-phosphate + proton + tetradecenoate (n-C14:1)  (cytosol)
   Genes: SYU_RS10070 or SYU_RS12315

43. glycerol-3-phosphate acyltransferase (C16:0), EC 2.3.1.15
   Glycerol 3-phosphate + Palmitoyl-ACP (n-C16:0ACP) → 1-hexadecanoyl-sn-glycerol 3-phosphate + acyl carrier protein  (cytosol)
   Genes: SYU_RS09705 and SYU_RS10330

44. palmitoyl-1-acylglycerol-3-phosphate O-acyltransferase, EC 2.3.1.51
   1-hexadecanoyl-sn-glycerol 3-phosphate + Palmitoyl-CoA (n-C16:0CoA) → Coenzyme A + 1,2-dihexadecanoyl-sn-glycerol 3-phosphate  (cytosol)
   Genes: SYU_RS12135

45. CDP-diacylglycerol synthetase (n-C16:0), EC 2.7.7.41
   CTP + proton + 1,2-dihexadecanoyl-sn-glycerol 3-phosphate → CDP-1,2-dihexadecanoylglycerol + Diphosphate  (cytosol)
   Genes: SYU_RS09870

46. Phosphatidylglycerol synthase (n-C16:0), EC 2.7.8.5
   CDP-1,2-dihexadecanoylglycerol + Glycerol 3-phosphate → CMP + proton + Phosphatidylglycerophosphate (dihexadecanoyl, n-C16:0)  (cytosol)
   Genes: SYU_RS09980

47. 1-hexadecanoyl-sn-glycerol 3-phosphate O-acyltransferase (n-C16:0), EC 2.3.1.51
   1-hexadecanoyl-sn-glycerol 3-phosphate + Palmitoyl-ACP (n-C16:0ACP) → acyl carrier protein + 1,2-dihexadecanoyl-sn-glycerol 3-phosphate  (cytosol)
   Genes: SYU_RS12135

48. Lysophospholipase L1 (2-acylglycerophosphotidate, n-C16:0), EC 3.1.1.5
   1-hexadecanoyl-sn-glycerol 3-phosphate + Water → Glycerol 3-phosphate + proton + Hexadecanoate (n-C16:0)  (cytosol)
   Genes: SYU_RS10070 or SYU_RS12315

49. glycerol-3-phosphate acyltransferase (C16:1), EC 2.3.1.15
   Glycerol 3-phosphate + cis-hexadec-9-enoyl-[acyl-carrier protein] (n-C16:1) → 1-hexadec-9-enoyl-sn-glycerol 3-phosphate + acyl carrier protein  (cytosol)
   Genes: SYU_RS10330 and SYU_RS09705

50. 1-hexadec-7-enoyl-sn-glycerol 3-phosphate O-acyltransferase (n-C16:1), EC 2.3.1.51
   1-hexadec-9-enoyl-sn-glycerol 3-phosphate + cis-hexadec-9-enoyl-[acyl-carrier protein] (n-C16:1) → acyl carrier protein + 1,2-dihexadec-9-enoyl-sn-glycerol 3-phosphate  (cytosol)
   Genes: SYU_RS12135

51. CDP-diacylglycerol synthetase (n-C16:1), EC 2.7.7.41
   CTP + proton + 1,2-dihexadec-9-enoyl-sn-glycerol 3-phosphate → CDP-1,2-dihexadec-9-enoylglycerol + Diphosphate  (cytosol)
   Genes: SYU_RS09870

52. Phosphatidylglycerol synthase (n-C16:1), EC 2.7.8.5
   CDP-1,2-dihexadec-9-enoylglycerol + Glycerol 3-phosphate → CMP + proton + Phosphatidylglycerophosphate (dihexadec-9-enoyl, n-C16:1)  (cytosol)
   Genes: SYU_RS09980

53. Lysophospholipase L1 (2-acylglycerophosphotidate, n-C16:1), EC 3.1.1.5
   1-hexadec-9-enoyl-sn-glycerol 3-phosphate + Water → Glycerol 3-phosphate + proton + Hexadecenoate (n-C16:1)  (cytosol)
   Genes: SYU_RS12315 or SYU_RS10070

54. glycerol-3-phosphate acyltransferase (C18:0), EC 2.3.1.15
   Glycerol 3-phosphate + Octadecanoyl-ACP (n-C18:0ACP) → 1-octadecanoyl-sn-glycerol 3-phosphate + acyl carrier protein  (cytosol)
   Genes: SYU_RS10330 and SYU_RS09705

55. 1-octadecanoyl-sn-glycerol 3-phosphate O-acyltransferase (n-C18:0), EC 2.3.1.51
   1-octadecanoyl-sn-glycerol 3-phosphate + Octadecanoyl-ACP (n-C18:0ACP) → acyl carrier protein + 1,2-dioctadecanoyl-sn-glycerol 3-phosphate  (cytosol)
   Genes: SYU_RS12135

56. Phosphatidate phosphatase (n-C18:0), EC 3.1.3.4
   Water + 1,2-dioctadecanoyl-sn-glycerol 3-phosphate → 1,2-Diacyl-sn-glycerol (dioctadecanoyl, n-C18:0) + hydrogenphosphate  (cytosol)

57. diacylglycerol kinase (n-C18:0), EC 2.7.1.107
   1,2-Diacyl-sn-glycerol (dioctadecanoyl, n-C18:0) + ATP → ADP + proton + 1,2-dioctadecanoyl-sn-glycerol 3-phosphate  (cytosol)
   Genes: SYU_RS11375

58. Lysophospholipase L1 (2-acylglycerophosphotidate, n-C18:0), EC 3.1.1.5
   1-octadecanoyl-sn-glycerol 3-phosphate + Water → Glycerol 3-phosphate + proton + octadecanoate (n-C18:0)  (cytosol)
   Genes: SYU_RS12315 or SYU_RS10070

59. glycerol-3-phosphate acyltransferase (C18:1), EC 2.3.1.15
   Glycerol 3-phosphate + cis-octadec-11-enoyl-[acyl-carrier protein] (n-C18:1) → 1-octadec-11-enoyl-sn-glycerol 3-phosphate + acyl carrier protein  (cytosol)
   Genes: SYU_RS09705 and SYU_RS10330

60. 1-octadec-7-enoyl-sn-glycerol 3-phosphate O-acyltransferase (n-C18:1), EC 2.3.1.51
   1-octadec-11-enoyl-sn-glycerol 3-phosphate + cis-octadec-11-enoyl-[acyl-carrier protein] (n-C18:1) → acyl carrier protein + 1,2-dioctadec-11-enoyl-sn-glycerol 3-phosphate  (cytosol)
   Genes: SYU_RS12135

61. CDP-diacylglycerol synthetase (n-C18:1), EC 2.7.7.41
   CTP + proton + 1,2-dioctadec-11-enoyl-sn-glycerol 3-phosphate → CDP-1,2-dioctadec-11-enoylglycerol + Diphosphate  (cytosol)
   Genes: SYU_RS09870

62. Phosphatidylglycerol synthase (n-C18:1), EC 2.7.8.5
   CDP-1,2-dioctadec-11-enoylglycerol + Glycerol 3-phosphate → CMP + proton + Phosphatidylglycerophosphate (dioctadec-11-enoyl, n-C18:1)  (cytosol)
   Genes: SYU_RS09980

63. Lysophospholipase L1 (2-acylglycerophosphotidate, n-C18:1), EC 3.1.1.5
   1-octadec-11-enoyl-sn-glycerol 3-phosphate + Water → Glycerol 3-phosphate + proton + octadecenoate (n-C18:1)  (cytosol)
   Genes: SYU_RS10070 or SYU_RS12315

64. anteisopentadecanoyl-glycerol-3-phosphate O-acyltransferase, EC 2.3.1.15
   fa4coa,Anteiso-C15:0 CoA Anteisopentadecanoyl-CoA + Glycerol 3-phosphate + proton → 1-anteisopentadecanoyl-sn-glycerol 3-phosphate (12-methyl-tetradecanoyl, anteiso-C15) + Coenzyme A  (cytosol)
   Genes: SYU_RS10330 and SYU_RS09705

65. anteisopentadecanoyl-1-acylglycerol-3-phosphate O-acyltransferase, EC 2.3.1.51
   1-anteisopentadecanoyl-sn-glycerol 3-phosphate (12-methyl-tetradecanoyl, anteiso-C15) + fa4coa,Anteiso-C15:0 CoA Anteisopentadecanoyl-CoA → Coenzyme A + proton + 1,2-dianteisopentadecanoyl-sn-glycerol 3-phosphate (12-methyl-tetradecanoyl, anteiso-C15)  (cytosol)
   Genes: SYU_RS12135

66. anteisopentadecanoyl-phosphatidate cytidylyltransferase, EC 2.7.7.41
   CTP + proton + 1,2-dianteisopentadecanoyl-sn-glycerol 3-phosphate (12-methyl-tetradecanoyl, anteiso-C15) → CDP-1,2-dianteisopentadecanoylglycerol (12-methyl-tetradecanoyl, anteiso-C15) + Diphosphate  (cytosol)
   Genes: SYU_RS09870

67. anteisopentadecanoyl-CDPdiacylglycerolsn-glycerol-3-phosphate 3-phosphatidyltransferase, EC 2.7.8.5
   CDP-1,2-dianteisopentadecanoylglycerol (12-methyl-tetradecanoyl, anteiso-C15) + Glycerol 3-phosphate → CMP + proton + Phosphatidylglycerophosphate (12-methyl-tetradecanoyl, anteiso-C15)  (cytosol)
   Genes: SYU_RS09980

68. anteisoheptadecanoyl-glycerol-3-phosphate O-acyltransferase, EC 2.3.1.15
   fa12coa,Anteiso-C17:0 CoA Anteisoheptadecanoyl-CoA + Glycerol 3-phosphate → 1-anteisoheptadecanoyl-sn-glycerol 3-phosphate (14-methyl-hexadecanoyl, anteiso-C17) + Coenzyme A  (cytosol)
   Genes: SYU_RS10330 and SYU_RS09705

69. anteisoheptadecanoyl-1-acylglycerol-3-phosphate O-acyltransferase, EC 2.3.1.51
   1-anteisoheptadecanoyl-sn-glycerol 3-phosphate (14-methyl-hexadecanoyl, anteiso-C17) + fa12coa,Anteiso-C17:0 CoA Anteisoheptadecanoyl-CoA → Coenzyme A + 1,2-dianteisoheptadecanoyl-sn-glycerol 3-phosphate (14-methyl-hexadecanoyl, anteiso-C17)  (cytosol)
   Genes: SYU_RS12135

70. anteisoheptadecanoyl-phosphatidate cytidylyltransferase, EC 2.7.7.41
   CTP + proton + 1,2-dianteisoheptadecanoyl-sn-glycerol 3-phosphate (14-methyl-hexadecanoyl, anteiso-C17) → CDP-1,2-dianteisoheptadecanoylglycerol (14-methyl-hexadecanoyl, anteiso-C17) + Diphosphate  (cytosol)
   Genes: SYU_RS09870

71. anteisoheptadecanoyl-CDPdiacylglycerolsn-glycerol-3-phosphate 3-phosphatidyltransferase, EC 2.7.8.5
   CDP-1,2-dianteisoheptadecanoylglycerol (14-methyl-hexadecanoyl, anteiso-C17) + Glycerol 3-phosphate → CMP + proton + Phosphatidylglycerophosphate (14-methyl-hexadecanoyl, anteiso-C17)  (cytosol)
   Genes: SYU_RS09980

72. anteisoheptadecanoyl-Phosphatidylglycerophosphate phosphohydrolase, EC 3.1.3.27
   Water + Phosphatidylglycerophosphate (14-methyl-hexadecanoyl, anteiso-C17) → Phosphatidylglycerol (14-methyl-hexadecanoyl, anteiso-C17) + hydrogenphosphate  (cytosol)

73. anteisoheptadecanoyl-CDPdiacylglycerol-serine O-phosphatidyltransferase, EC 2.7.8.8
   CDP-1,2-dianteisoheptadecanoylglycerol (14-methyl-hexadecanoyl, anteiso-C17) + L-serine → CMP + proton + Phosphatidylserine (14-methyl-hexadecanoyl, anteiso-C17)  (cytosol)

74. anteisoheptadecanoyl-phosphatidylserine decarboxylase, EC 4.1.1.65
   proton + Phosphatidylserine (14-methyl-hexadecanoyl, anteiso-C17) → Carbon dioxide + Phosphatidylethanolamine (14-methyl-hexadecanoyl, anteiso-C17)  (cytosol)

75. anteisoheptadecanoyl-phosphatidic acid phosphatase, EC 3.1.3.4
   Water + 1,2-dianteisoheptadecanoyl-sn-glycerol 3-phosphate (14-methyl-hexadecanoyl, anteiso-C17) → 1,2-Dianteisoheptadecanoyl-sn-glycerol + hydrogenphosphate  (cytosol)

76. anteisoheptadecanoyl-UDP-glucosyltransferase (monoglucosyl)
   1,2-Dianteisoheptadecanoyl-sn-glycerol + UDPglucose ⇌ proton + Monoglucosyl-1,2 dianteisoheptadecanoylglycerol + UDP  (cytosol)
   Genes: SYU_RS08655

77. anteisoheptadecanoyl-UDP-glucosyltransferase (diglucosyl)
   Monoglucosyl-1,2 dianteisoheptadecanoylglycerol + UDPglucose ⇌ Diglucosyl-1,2 dianteisoheptadecanoylglycerol + proton + UDP  (cytosol)
   Genes: SYU_RS08655

78. anteisoheptadecanoyl-Diacylglycerol kinase, EC 2.7.1.107
   1,2-Dianteisoheptadecanoyl-sn-glycerol + ATP → ADP + proton + 1,2-dianteisoheptadecanoyl-sn-glycerol 3-phosphate (14-methyl-hexadecanoyl, anteiso-C17)  (cytosol)
   Genes: SYU_RS11375

79. isotetradecanoyl-glycerol-3-phosphate O-acyltransferase, EC 2.3.1.15
   Glycerol 3-phosphate + proton + fa1coa,Iso-C14:0 CoA Isotetradecanoyl-CoA → 1-isotetradecanoyl-sn-glycerol 3-phosphate (12-methyl-tridecanoyl, iso-C14) + Coenzyme A  (cytosol)
   Genes: SYU_RS10330 and SYU_RS09705

80. isotetradecanoyl-1-acylglycerol-3-phosphate O-acyltransferase, EC 2.3.1.51
   1-isotetradecanoyl-sn-glycerol 3-phosphate (12-methyl-tridecanoyl, iso-C14) + fa1coa,Iso-C14:0 CoA Isotetradecanoyl-CoA → Coenzyme A + proton + 1,2-diisotetradecanoyl-sn-glycerol 3-phosphate (12-methyl-tridecanoyl, iso-C14)  (cytosol)
   Genes: SYU_RS12135

81. isotetradecanoyl-phosphatidate cytidylyltransferase, EC 2.7.7.41
   CTP + proton + 1,2-diisotetradecanoyl-sn-glycerol 3-phosphate (12-methyl-tridecanoyl, iso-C14) → CDP-1,2-diisotetradecanoylglycerol (12-methyl-tridecanoyl, iso-C14) + Diphosphate  (cytosol)
   Genes: SYU_RS09870

Subsystem: Glycerophospholipid metabolism